A KEGG organism pathway
Organism: Thermosynechococcus vestitus (Prokaryotes > Bacteria > Cyanobacteriota > Thermosynechococcus)
The steps and any description are KEGG's general ones. This genome's genes are matched to them by orthology.

Reaction sequence 1:
1) Pyruvate => (S)-2-Acetolactate. (S)-2-Acetolactate + CO2 <=> 2 Pyruvate (R00226, EC 2.2.1.6). Catalysed by acetolactate synthase I/II/III large subunit: ilvB (tll1824), ilvG (tlr1296); acetolactate synthase I/III small subunit: ilvN (tll0880).
2) (S)-2-Acetolactate <=> 3-Hydroxy-3-methyl-2-oxobutanoic acid (R05071, EC 1.1.1.86). Catalysed by ketol-acid reductoisomerase: ilvC (tll2254).
3) 3-Hydroxy-3-methyl-2-oxobutanoic acid => (R)-2,3-Dihydroxy-3-methylbutanoate. (R)-2,3-Dihydroxy-3-methylbutanoate + NADP+ <=> 3-Hydroxy-3-methyl-2-oxobutanoic acid + NADPH + H+ (R04440, EC 1.1.1.86). Catalysed by ketol-acid reductoisomerase: ilvC.
  Alternative to steps 2-3: (S)-2-Acetolactate => (R)-2,3-Dihydroxy-3-methylbutanoate. (R)-2,3-Dihydroxy-3-methylbutanoate + NADP+ <=> (S)-2-Acetolactate + NADPH + H+ (R04439, EC 1.1.1.86). Catalysed by ketol-acid reductoisomerase: ilvC.
4) (R)-2,3-Dihydroxy-3-methylbutanoate => 3-Methyl-2-oxobutanoic acid. (R)-2,3-Dihydroxy-3-methylbutanoate <=> 3-Methyl-2-oxobutanoic acid + H2O (R04441, EC 4.2.1.9). Catalysed by dihydroxy-acid dehydratase: ilvD (tll1057).
5) 3-Methyl-2-oxobutanoic acid <=> L-Valine. L-Valine + 2-Oxoglutarate <=> 3-Methyl-2-oxobutanoic acid + L-Glutamate (R01214, EC 2.6.1.42). Catalysed by branched-chain amino acid aminotransferase: tll1462, tll2043.
6) New starting compound: 2-Oxobutanoate => (S)-2-Aceto-2-hydroxybutanoate. Pyruvate + 2-Oxobutanoate <=> (S)-2-Aceto-2-hydroxybutanoate + CO2 (R08648, EC 2.2.1.6). Catalysed by acetolactate synthase I/II/III large subunit: ilvB, ilvG; acetolactate synthase I/III small subunit: ilvN.
7) (S)-2-Aceto-2-hydroxybutanoate <=> (R)-3-Hydroxy-3-methyl-2-oxopentanoate (R05069, EC 1.1.1.86). Catalysed by ketol-acid reductoisomerase: ilvC.
8) (R)-3-Hydroxy-3-methyl-2-oxopentanoate => (R)-2,3-Dihydroxy-3-methylpentanoate. (R)-2,3-Dihydroxy-3-methylpentanoate + NADP+ <=> (R)-3-Hydroxy-3-methyl-2-oxopentanoate + NADPH + H+ (R05068, EC 1.1.1.86). Catalysed by ketol-acid reductoisomerase: ilvC.
9) (R)-2,3-Dihydroxy-3-methylpentanoate => (S)-3-Methyl-2-oxopentanoic acid. (R)-2,3-Dihydroxy-3-methylpentanoate <=> (S)-3-Methyl-2-oxopentanoic acid + H2O (R05070, EC 4.2.1.9). Catalysed by dihydroxy-acid dehydratase: ilvD.
10) (S)-3-Methyl-2-oxopentanoic acid <=> L-Isoleucine. L-Isoleucine + 2-Oxoglutarate <=> (S)-3-Methyl-2-oxopentanoic acid + L-Glutamate (R02199, EC 2.6.1.42). Catalysed by branched-chain amino acid aminotransferase: tll1462, tll2043.

Reaction sequence 2:
1) L-Aspartate => 4-Phospho-L-aspartate. ATP + L-Aspartate <=> ADP + 4-Phospho-L-aspartate (R00480, EC 2.7.2.4). Catalysed by aspartate kinase: tlr1833.
2) 4-Phospho-L-aspartate => L-Aspartate 4-semialdehyde. L-Aspartate 4-semialdehyde + Orthophosphate + NADP+ <=> 4-Phospho-L-aspartate + NADPH + H+ (R02291, EC 1.2.1.11). Catalysed by aspartate-semialdehyde dehydrogenase: asd (tlr0069).
3) L-Aspartate 4-semialdehyde => (2S,4S)-4-Hydroxy-2,3,4,5-tetrahydrodipicolinate. L-Aspartate 4-semialdehyde + Pyruvate <=> (2S,4S)-4-Hydroxy-2,3,4,5-tetrahydrodipicolinate + H2O (R10147, EC 4.3.3.7). Catalysed by 4-hydroxy-tetrahydrodipicolinate synthase: dapA (tlr1219).
4) (2S,4S)-4-Hydroxy-2,3,4,5-tetrahydrodipicolinate => 2,3,4,5-Tetrahydrodipicolinate. 2,3,4,5-Tetrahydrodipicolinate + NAD+ + H2O <=> (2S,4S)-4-Hydroxy-2,3,4,5-tetrahydrodipicolinate + NADH + H+ (R04198, EC 1.17.1.8). Catalysed by 4-hydroxy-tetrahydrodipicolinate reductase: dapB (tll1987). Alternatively: 2,3,4,5-Tetrahydrodipicolinate + NADP+ + H2O <=> (2S,4S)-4-Hydroxy-2,3,4,5-tetrahydrodipicolinate + NADPH + H+ (R04199, EC 1.17.1.8). Catalysed by 4-hydroxy-tetrahydrodipicolinate reductase: dapB.
5) 2,3,4,5-Tetrahydrodipicolinate => LL-2,6-Diaminoheptanedioate. LL-2,6-Diaminoheptanedioate + 2-Oxoglutarate <=> 2,3,4,5-Tetrahydrodipicolinate + L-Glutamate + H2O (R07613, EC 2.6.1.83). Catalysed by LL-diaminopimelate aminotransferase: ORF_ID:tll2050 (tll2050), ORF_ID:tll2102 (tll2102).
6) LL-2,6-Diaminoheptanedioate <=> meso-2,6-Diaminoheptanedioate (R02735, EC 5.1.1.7). Catalysed by diaminopimelate epimerase: dapF (tll2294).
7) meso-2,6-Diaminoheptanedioate => L-Lysine. meso-2,6-Diaminoheptanedioate <=> L-Lysine + CO2 (R00451, EC 4.1.1.20). Catalysed by diaminopimelate decarboxylase: lysA (tlr1761).

Reaction sequence 3:
1) Glycerone phosphate <=> D-Glyceraldehyde 3-phosphate. D-Glyceraldehyde 3-phosphate <=> Glycerone phosphate (R01015, EC 5.3.1.1). Catalysed by triosephosphate isomerase (TIM): tpi (tlr0966).
2) D-Glyceraldehyde 3-phosphate <=> 3-Phospho-D-glyceroyl phosphate. D-Glyceraldehyde 3-phosphate + Orthophosphate + NAD+ <=> 3-Phospho-D-glyceroyl phosphate + NADH + H+ (R01061, EC 1.2.1.12, 1.2.1.59). Catalysed by glyceraldehyde 3-phosphate dehydrogenase (phosphorylating): gap1 (tll0043); glyceraldehyde-3-phosphate dehydrogenase (NAD(P)+) (phosphorylating): tll1466. Alternatively: D-Glyceraldehyde 3-phosphate + Orthophosphate + NADP+ <=> 3-Phospho-D-glyceroyl phosphate + NADPH + H+ (R01063, EC 1.2.1.59). Catalysed by glyceraldehyde-3-phosphate dehydrogenase (NAD(P)+) (phosphorylating): tll1466.
3) 3-Phospho-D-glyceroyl phosphate <=> 3-Phospho-D-glycerate. ATP + 3-Phospho-D-glycerate <=> ADP + 3-Phospho-D-glyceroyl phosphate (R01512, EC 2.7.2.3). Catalysed by phosphoglycerate kinase: pgk (tll2268).
4) 3-Phospho-D-glycerate <=> 2-Phospho-D-glycerate. 2-Phospho-D-glycerate <=> 3-Phospho-D-glycerate (R01518, EC 5.4.2.12). Catalysed by 2,3-bisphosphoglycerate-independent phosphoglycerate mutase: tlr0151.
5) 2-Phospho-D-glycerate <=> Phosphoenolpyruvate. 2-Phospho-D-glycerate <=> Phosphoenolpyruvate + H2O (R00658, EC 4.2.1.11). Catalysed by enolase 1/2/3: tlr0658.
6) Phosphoenolpyruvate => Pyruvate. ATP + Pyruvate <=> ADP + Phosphoenolpyruvate (R00200, EC 2.7.1.40). Catalysed by pyruvate kinase: tll2275, tlr0516.

Reaction sequence 4:
1) Chorismate => Anthranilate. Chorismate + Ammonia <=> Anthranilate + Pyruvate + H2O (R00985, EC 4.1.3.27). Catalysed by anthranilate synthase component I: trpE (tll1672); anthranilate synthase component II: trpG (tlr1471). Alternatively: Chorismate + L-Glutamine <=> Anthranilate + Pyruvate + L-Glutamate (R00986, EC 4.1.3.27). Catalysed by anthranilate synthase component I: trpE; anthranilate synthase component II: trpG.
2) Anthranilate => N-(5-Phospho-D-ribosyl)anthranilate. N-(5-Phospho-D-ribosyl)anthranilate + Diphosphate <=> Anthranilate + 5-Phospho-alpha-D-ribose 1-diphosphate (R01073, EC 2.4.2.18). Catalysed by anthranilate phosphoribosyltransferase: trpD (tll1714).
3) N-(5-Phospho-D-ribosyl)anthranilate <=> 1-(2-Carboxyphenylamino)-1-deoxy-D-ribulose 5-phosphate (R03509, EC 5.3.1.24). Catalysed by phosphoribosylanthranilate isomerase: trpF (tll2272).
4) 1-(2-Carboxyphenylamino)-1-deoxy-D-ribulose 5-phosphate => Indoleglycerol phosphate. 1-(2-Carboxyphenylamino)-1-deoxy-D-ribulose 5-phosphate <=> Indoleglycerol phosphate + CO2 + H2O (R03508, EC 4.1.1.48). Catalysed by indole-3-glycerol phosphate synthase: trpC (tll0698).
5) Indoleglycerol phosphate => L-Tryptophan. L-Serine + Indoleglycerol phosphate <=> L-Tryptophan + D-Glyceraldehyde 3-phosphate + H2O (R02722, EC 4.2.1.20). Catalysed by tryptophan synthase alpha chain: trpA (tll0439); tryptophan synthase beta chain: trpB (tll2475).

Reaction sequence 5:
1) L-Aspartate => 4-Phospho-L-aspartate. Reaction R00480 (tlr1833), as in step 1 of reaction sequence 2.
2) 4-Phospho-L-aspartate => L-Aspartate 4-semialdehyde. Reaction R02291 (asd), as in step 2 of reaction sequence 2.
3) L-Aspartate 4-semialdehyde => L-Homoserine. L-Homoserine + NAD+ <=> L-Aspartate 4-semialdehyde + NADH + H+ (R01773, EC 1.1.1.3). Catalysed by homoserine dehydrogenase: thrA (tll0277). Alternatively: L-Homoserine + NADP+ <=> L-Aspartate 4-semialdehyde + NADPH + H+ (R01775, EC 1.1.1.3). Catalysed by homoserine dehydrogenase: thrA.
4) L-Homoserine => O-Phospho-L-homoserine. ATP + L-Homoserine <=> ADP + O-Phospho-L-homoserine (R01771, EC 2.7.1.39). Catalysed by homoserine kinase: thrB (tlr1765).
5) O-Phospho-L-homoserine => L-Threonine. O-Phospho-L-homoserine + H2O <=> L-Threonine + Orthophosphate (R01466, EC 4.2.3.1). Catalysed by threonine synthase: thrC (tll1227), thrC (tlr0982).

Reaction sequence 6:
1) L-Glutamate => N-Acetyl-L-glutamate. Acetyl-CoA + L-Glutamate <=> CoA + N-Acetyl-L-glutamate (R00259, EC 2.3.1.1). Catalysed by glutamate N-acetyltransferase / amino-acid N-acetyltransferase: argJ (tll1911).
2) N-Acetyl-L-glutamate => N-Acetyl-L-glutamate 5-phosphate. ATP + N-Acetyl-L-glutamate <=> ADP + N-Acetyl-L-glutamate 5-phosphate (R02649, EC 2.7.2.8). Catalysed by acetylglutamate kinase: argB (tll1408).
3) N-Acetyl-L-glutamate 5-phosphate => N-Acetyl-L-glutamate 5-semialdehyde. N-Acetyl-L-glutamate 5-semialdehyde + Orthophosphate + NADP+ <=> N-Acetyl-L-glutamate 5-phosphate + NADPH + H+ (R03443, EC 1.2.1.38). Catalysed by N-acetyl-gamma-glutamyl-phosphate reductase: argC (tll2219).
4) N-Acetyl-L-glutamate 5-semialdehyde => N-Acetylornithine. N-Acetylornithine + 2-Oxoglutarate <=> N-Acetyl-L-glutamate 5-semialdehyde + L-Glutamate (R02283, EC 2.6.1.11). Catalysed by acetylornithine/N-succinyldiaminopimelate aminotransferase: argD (tlr1328).
5) N-Acetylornithine => L-Ornithine. N-Acetylornithine + L-Glutamate <=> L-Ornithine + N-Acetyl-L-glutamate (R02282, EC 2.3.1.35). Catalysed by glutamate N-acetyltransferase / amino-acid N-acetyltransferase: argJ.

Reaction sequence 7:
1) D-Fructose 6-phosphate + D-Glyceraldehyde 3-phosphate <=> D-Erythrose 4-phosphate + D-Xylulose 5-phosphate (R01067, EC 2.2.1.1). Catalysed by transketolase: tll1870.
2) D-Erythrose 4-phosphate + D-Fructose 6-phosphate <=> Sedoheptulose 7-phosphate + D-Glyceraldehyde 3-phosphate. Sedoheptulose 7-phosphate + D-Glyceraldehyde 3-phosphate <=> D-Erythrose 4-phosphate + D-Fructose 6-phosphate (R08575, EC 2.2.1.2). Catalysed by transaldolase: tll0467.
3) Sedoheptulose 7-phosphate + D-Glyceraldehyde 3-phosphate <=> D-Ribose 5-phosphate + D-Xylulose 5-phosphate (R01641, EC 2.2.1.1). Catalysed by transketolase: tll1870.
4) D-Xylulose 5-phosphate <=> D-Ribulose 5-phosphate. D-Ribulose 5-phosphate <=> D-Xylulose 5-phosphate (R01529, EC 5.1.3.1). Catalysed by ribulose-phosphate 3-epimerase: rpe (tll2369).
5) D-Ribulose 5-phosphate <=> D-Ribose 5-phosphate. D-Ribose 5-phosphate <=> D-Ribulose 5-phosphate (R01056, EC 5.3.1.6). Catalysed by ribose 5-phosphate isomerase A: rpiA (tll1273).

Reaction sequence 8:
1) Oxaloacetate + Acetyl-CoA => Citrate. Citrate + CoA <=> Acetyl-CoA + H2O + Oxaloacetate (R00351, EC 2.3.3.5). Catalysed by 2-methylcitrate synthase: tlr2393.
2) Citrate => Isocitrate. Citrate <=> cis-Aconitate + H2O (R01325, EC 4.2.1.3). Catalysed by aconitate hydratase 2 / 2-methylisocitrate dehydratase: tlr0693. Then: Isocitrate <=> cis-Aconitate + H2O (R01900, EC 4.2.1.3). Catalysed by aconitate hydratase 2 / 2-methylisocitrate dehydratase: tlr0693. Alternatively: Citrate <=> Isocitrate (R01324, EC 4.2.1.3). Catalysed by aconitate hydratase 2 / 2-methylisocitrate dehydratase: tlr0693.
3) Isocitrate => 2-Oxoglutarate. Isocitrate + NAD+ <=> 2-Oxoglutarate + CO2 + NADH + H+ (R00709, EC 1.1.1.41). Catalysed by isocitrate dehydrogenase (NAD+): tlr0302.

Reaction sequence 9:
1) L-Glutamate => L-Glutamyl 5-phosphate. ATP + L-Glutamate <=> ADP + L-Glutamyl 5-phosphate (R00239, EC 2.7.2.11). Catalysed by glutamate 5-kinase: proB (tll2118).
2) L-Glutamyl 5-phosphate => L-Glutamate 5-semialdehyde. L-Glutamate 5-semialdehyde + Orthophosphate + NADP+ <=> L-Glutamyl 5-phosphate + NADPH + H+ (R03313, EC 1.2.1.41). Catalysed by glutamate-5-semialdehyde dehydrogenase: proA (tlr0764), ORF_ID:tlr1710 (tlr1710).
3) L-Glutamate 5-semialdehyde => (S)-1-Pyrroline-5-carboxylate. L-Glutamate 5-semialdehyde <=> (S)-1-Pyrroline-5-carboxylate + H2O (R03314). Non-enzymatic.
4) (S)-1-Pyrroline-5-carboxylate => L-Proline. L-Proline + NADP+ <=> (S)-1-Pyrroline-5-carboxylate + NADPH + H+ (R01251, EC 1.5.1.2). Catalysed by pyrroline-5-carboxylate reductase: proC (tlr1217).

Reaction sequence 10:
1) Carbamoyl phosphate + L-Ornithine => L-Citrulline. Carbamoyl phosphate + L-Ornithine <=> Orthophosphate + L-Citrulline (R01398, EC 2.1.3.3). Catalysed by ornithine carbamoyltransferase: argF (tll1106).
2) L-Citrulline + L-Aspartate => N-(L-Arginino)succinate. ATP + L-Citrulline + L-Aspartate <=> AMP + Diphosphate + N-(L-Arginino)succinate (R01954, EC 6.3.4.5). Catalysed by argininosuccinate synthase: argG (tlr0712).
3) N-(L-Arginino)succinate => L-Arginine + Fumarate. N-(L-Arginino)succinate <=> Fumarate + L-Arginine (R01086, EC 4.3.2.1). Catalysed by argininosuccinate lyase: argH (tll0366).

Reaction sequence 11:
1) L-Serine => O-Acetyl-L-serine. L-Serine + Acetyl-CoA <=> O-Acetyl-L-serine + CoA (R00586, EC 2.3.1.30). Catalysed by serine O-acetyltransferase: cysE (tlr0851).
2) O-Acetyl-L-serine + Hydrogen sulfide => L-Cysteine. O-Acetyl-L-serine + Hydrogen sulfide <=> L-Cysteine + Acetate (R00897, EC 2.5.1.47). Catalysed by cysteine synthase: cysM (tll2311), cysK (tlr0504).

Reaction sequence 12 (genes listed for only part of it):
1) 5-Phospho-alpha-D-ribose 1-diphosphate => 1-(5-Phospho-D-ribosyl)-ATP. 1-(5-Phospho-D-ribosyl)-ATP + Diphosphate <=> ATP + 5-Phospho-alpha-D-ribose 1-diphosphate (R01071, EC 2.4.2.17). Catalysed by ATP phosphoribosyltransferase: hisG (tll0180); ATP phosphoribosyltransferase regulatory subunit: tll0181.
2) 1-(5-Phospho-D-ribosyl)-ATP => Phosphoribosyl-AMP. 1-(5-Phospho-D-ribosyl)-ATP + H2O <=> Phosphoribosyl-AMP + Diphosphate (R04035, EC 3.6.1.31). Catalysed by phosphoribosyl-AMP cyclohydrolase / phosphoribosyl-ATP pyrophosphohydrolase: hisIE (tll0233).
3) Phosphoribosyl-AMP => 5-(5-Phospho-D-ribosylaminoformimino)-1-(5-phosphoribosyl)-imidazole-4-carboxamide. Phosphoribosyl-AMP + H2O <=> 5-(5-Phospho-D-ribosylaminoformimino)-1-(5-phosphoribosyl)-imidazole-4-carboxamide (R04037, EC 3.5.4.19). Catalysed by phosphoribosyl-AMP cyclohydrolase / phosphoribosyl-ATP pyrophosphohydrolase: hisIE.
4) 5-(5-Phospho-D-ribosylaminoformimino)-1-(5-phosphoribosyl)-imidazole-4-carboxamide <=> N-(5'-Phospho-D-1'-ribulosylformimino)-5-amino-1-(5''-phospho-D-ribosyl)-4-imidazolecarboxamide (R04640, EC 5.3.1.16). Catalysed by phosphoribosylformimino-5-aminoimidazole carboxamide ribotide isomerase: hisA (tll0216).
5) N-(5'-Phospho-D-1'-ribulosylformimino)-5-amino-1-(5''-phospho-D-ribosyl)-4-imidazolecarboxamide => D-erythro-1-(Imidazol-4-yl)glycerol 3-phosphate. N-(5'-Phospho-D-1'-ribulosylformimino)-5-amino-1-(5''-phospho-D-ribosyl)-4-imidazolecarboxamide + L-Glutamine <=> D-erythro-1-(Imidazol-4-yl)glycerol 3-phosphate + 1-(5'-Phosphoribosyl)-5-amino-4-imidazolecarboxamide + L-Glutamate (R04558, EC 4.3.2.10). Catalysed by imidazole glycerol-phosphate synthase subunit HisF: hisF (tlr1185); imidazole glycerol-phosphate synthase subunit HisH: hisH (tlr1536).
6) D-erythro-1-(Imidazol-4-yl)glycerol 3-phosphate => 3-(Imidazol-4-yl)-2-oxopropyl phosphate. D-erythro-1-(Imidazol-4-yl)glycerol 3-phosphate <=> 3-(Imidazol-4-yl)-2-oxopropyl phosphate + H2O (R03457, EC 4.2.1.19). Catalysed by imidazoleglycerol-phosphate dehydratase: hisB (tll0133).
7) 3-(Imidazol-4-yl)-2-oxopropyl phosphate => L-Histidinol phosphate. L-Histidinol phosphate + 2-Oxoglutarate <=> 3-(Imidazol-4-yl)-2-oxopropyl phosphate + L-Glutamate (R03243, EC 2.6.1.9). Catalysed by histidinol-phosphate aminotransferase: tlr0281.
8) L-Histidinol phosphate => L-Histidinol. Reaction R03013. No gene is listed for this step.
9) L-Histidinol => L-Histidinal. L-Histidinol + NAD+ <=> L-Histidinal + NADH + H+ (R03012, EC 1.1.1.23). Catalysed by histidinol dehydrogenase: hisD (tll2252).
10) L-Histidinal => L-Histidine. L-Histidinal + H2O + NAD+ <=> L-Histidine + NADH + H+ (R01163, EC 1.1.1.23). Catalysed by histidinol dehydrogenase: hisD.

Reaction sequence 13 (genes listed for only part of it):
1) L-Aspartate => 4-Phospho-L-aspartate. Reaction R00480 (tlr1833), as in step 1 of reaction sequence 2.
2) 4-Phospho-L-aspartate => L-Aspartate 4-semialdehyde. Reaction R02291 (asd), as in step 2 of reaction sequence 2.
3) L-Aspartate 4-semialdehyde => L-Homoserine. Reaction R01773 (thrA), as in step 3 of reaction sequence 5. Alternatively: Reaction R01775 (thrA), as in step 3 of reaction sequence 5.
4) L-Homoserine => O-Succinyl-L-homoserine. Reaction R01777. No gene is listed for this step.
5) O-Succinyl-L-homoserine => L-Cystathionine. Reaction R03260. No gene is listed for this step.
6) From the product of step 3: L-Homoserine => O-Phospho-L-homoserine. Reaction R01771 (thrB), as in step 4 of reaction sequence 5.
7) O-Phospho-L-homoserine => L-Cystathionine. Reaction R13363. No gene is listed for this step.
8) L-Cystathionine => L-Homocysteine. Reaction R01286. No gene is listed for this step.
9) L-Homocysteine => L-Methionine. 5-Methyltetrahydrofolate + L-Homocysteine <=> Tetrahydrofolate + L-Methionine (R00946, EC 2.1.1.13). Catalysed by 5-methyltetrahydrofolate--homocysteine methyltransferase: metH (tll1027). Alternatively: 5-Methyltetrahydropteroyltri-L-glutamate + L-Homocysteine <=> Tetrahydropteroyltri-L-glutamate + L-Methionine (R04405, EC 2.1.1.14). Catalysed by 5-methyltetrahydropteroyltriglutamate--homocysteine methyltransferase: tlr1090.

Reaction sequence 14 (genes listed for only part of it):
1) Phosphoenolpyruvate + D-Erythrose 4-phosphate => 2-Dehydro-3-deoxy-D-arabino-heptonate 7-phosphate. Phosphoenolpyruvate + D-Erythrose 4-phosphate + H2O <=> 2-Dehydro-3-deoxy-D-arabino-heptonate 7-phosphate + Orthophosphate (R01826, EC 2.5.1.54). Catalysed by 3-deoxy-7-phosphoheptulonate synthase: tll1569; 3-deoxy-7-phosphoheptulonate synthase: ccmA (tll0358).
2) 2-Dehydro-3-deoxy-D-arabino-heptonate 7-phosphate => 3-Dehydroquinate. 2-Dehydro-3-deoxy-D-arabino-heptonate 7-phosphate <=> 3-Dehydroquinate + Orthophosphate (R03083, EC 4.2.3.4). Catalysed by 3-dehydroquinate synthase: aroB (tlr0784).
3) 3-Dehydroquinate => 3-Dehydroshikimate. 3-Dehydroquinate <=> 3-Dehydroshikimate + H2O (R03084, EC 4.2.1.10). Catalysed by 3-dehydroquinate dehydratase II: aroQ (tlr0494).
4) 3-Dehydroshikimate => Shikimate. Reaction R02413. No gene is listed for this step.
5) Shikimate => Shikimate 3-phosphate. ATP + Shikimate <=> ADP + Shikimate 3-phosphate (R02412, EC 2.7.1.71). Catalysed by shikimate kinase: aroK (tlr0882).
6) Shikimate 3-phosphate => 5-O-(1-Carboxyvinyl)-3-phosphoshikimate. Phosphoenolpyruvate + Shikimate 3-phosphate <=> Orthophosphate + 5-O-(1-Carboxyvinyl)-3-phosphoshikimate (R03460, EC 2.5.1.19). Catalysed by 3-phosphoshikimate 1-carboxyvinyltransferase: aroA (tlr0343).
7) 5-O-(1-Carboxyvinyl)-3-phosphoshikimate => Chorismate. 5-O-(1-Carboxyvinyl)-3-phosphoshikimate <=> Chorismate + Orthophosphate (R01714, EC 4.2.3.5). Catalysed by chorismate synthase: aroC (tll0463).

Reaction sequence 15:
1) Chorismate <=> Prephenate (R01715, EC 5.4.99.5). Catalysed by chorismate mutase: aroH (tll1803).
2) Prephenate => Phenylpyruvate. Prephenate <=> Phenylpyruvate + H2O + CO2 (R01373, EC 4.2.1.51). Catalysed by prephenate dehydratase: ORF_ID:tlr2106 (tlr2106).
3) Phenylpyruvate => L-Phenylalanine. L-Phenylalanine + 2-Oxoglutarate <=> Phenylpyruvate + L-Glutamate (R00694, EC 2.6.1.1, 2.6.1.9). Catalysed by aspartate aminotransferase: aspC (tll2357); histidinol-phosphate aminotransferase: tlr0281.

Reaction sequence 16 (genes listed for only part of it):
1) Pyruvate => (R)-2-Methylmalate. Reaction R07399. No gene is listed for this step.
2) (R)-2-Methylmalate => 2-Methylmaleate. (R)-2-Methylmalate <=> 2-Methylmaleate + H2O (R03896, EC 4.2.1.35). Catalysed by 3-isopropylmalate/(R)-2-methylmalate dehydratase large subunit: leuC (tlr0909); 3-isopropylmalate/(R)-2-methylmalate dehydratase small subunit: tlr1234.
3) 2-Methylmaleate => D-erythro-3-Methylmalate. 2-Methylmaleate + H2O <=> D-erythro-3-Methylmalate (R03898, EC 4.2.1.35). Catalysed by 3-isopropylmalate/(R)-2-methylmalate dehydratase large subunit: leuC; 3-isopropylmalate/(R)-2-methylmalate dehydratase small subunit: tlr1234.
4) D-erythro-3-Methylmalate => 2-Oxobutanoate. 2-Oxobutanoate + CO2 + NADH + H+ <=> D-erythro-3-Methylmalate + NAD+ (R00994, EC 1.1.1.85). Catalysed by 3-isopropylmalate dehydrogenase: leuB (tlr1600).

Reaction sequence 17 (genes listed for only part of it):
1) D-Ribulose 5-phosphate + Formaldehyde <=> D-arabino-Hex-3-ulose 6-phosphate. Reaction R05338. No gene is listed for this step.
2) D-arabino-Hex-3-ulose 6-phosphate <=> D-Fructose 6-phosphate. Reaction R05339. No gene is listed for this step.
3) D-Fructose 6-phosphate <=> D-Fructose 1,6-bisphosphate. ATP + D-Fructose 6-phosphate <=> ADP + D-Fructose 1,6-bisphosphate (R00756, EC 2.7.1.11). Catalysed by ATP-dependent phosphofructokinase / diphosphate-dependent phosphofructokinase: tll1316.
4) D-Fructose 1,6-bisphosphate <=> D-Glyceraldehyde 3-phosphate. D-Fructose 1,6-bisphosphate <=> Glycerone phosphate + D-Glyceraldehyde 3-phosphate (R01068, EC 4.1.2.13). Catalysed by fructose-bisphosphate aldolase, class II: fbaA (tlr0376).

Further reactions:
  N-Succinyl-2-L-amino-6-oxoheptanedioate => N-Succinyl-LL-2,6-diaminoheptanedioate. N-Succinyl-LL-2,6-diaminoheptanedioate + 2-Oxoglutarate <=> N-Succinyl-2-L-amino-6-oxoheptanedioate + L-Glutamate (R04475, EC 2.6.1.17). Catalysed by acetylornithine/N-succinyldiaminopimelate aminotransferase: argD.
  L-Methionine => S-Adenosyl-L-methionine. Orthophosphate + Diphosphate + S-Adenosyl-L-methionine <=> ATP + L-Methionine + H2O (R00177, EC 2.5.1.6). Catalysed by S-adenosylmethionine synthetase: tll0978.
  3-Phospho-D-glycerate <=> 3-Phosphonooxypyruvate. 3-Phospho-D-glycerate + NAD+ <=> 3-Phosphonooxypyruvate + NADH + H+ (R01513, EC 1.1.1.95). Catalysed by D-3-phosphoglycerate dehydrogenase / 2-oxoglutarate reductase: serA (tlr0325).
  3-(4-Hydroxyphenyl)pyruvate => L-Tyrosine. L-Tyrosine + 2-Oxoglutarate <=> 3-(4-Hydroxyphenyl)pyruvate + L-Glutamate (R00734, EC 2.6.1.1, 2.6.1.9). Catalysed by aspartate aminotransferase: aspC; histidinol-phosphate aminotransferase: tlr0281.
  L-Arogenate => L-Phenylalanine. L-Arogenate <=> L-Phenylalanine + H2O + CO2 (R00691, EC 4.2.1.51). Catalysed by prephenate dehydratase: ORF_ID:tlr2106.
  D-Ribose 5-phosphate => 5-Phospho-alpha-D-ribose 1-diphosphate. ATP + D-Ribose 5-phosphate <=> AMP + 5-Phospho-alpha-D-ribose 1-diphosphate (R01049, EC 2.7.6.1). Catalysed by ribose-phosphate pyrophosphokinase: tlr1546.
  3-Methyl-2-oxobutanoic acid => alpha-Isopropylmalate. alpha-Isopropylmalate + CoA <=> Acetyl-CoA + 3-Methyl-2-oxobutanoic acid + H2O (R01213, EC 2.3.3.13). Catalysed by 2-isopropylmalate synthase: leuA (tll1397), tlr0850.
  alpha-Isopropylmalate => (2R,3S)-3-Isopropylmalate. (2R,3S)-3-Isopropylmalate <=> alpha-Isopropylmalate (R10170, EC 4.2.1.33). Catalysed by 3-isopropylmalate/(R)-2-methylmalate dehydratase large subunit: leuC; 3-isopropylmalate/(R)-2-methylmalate dehydratase small subunit: tlr1234.
  (2R,3S)-3-Isopropylmalate => 4-Methyl-2-oxopentanoate. (2R,3S)-3-Isopropylmalate + NAD+ <=> 4-Methyl-2-oxopentanoate + CO2 + NADH + H+ (R10052, EC 1.1.1.85). Catalysed by 3-isopropylmalate dehydrogenase: leuB.
  L-Aspartate <=> Oxaloacetate. L-Aspartate + 2-Oxoglutarate <=> Oxaloacetate + L-Glutamate (R00355, EC 2.6.1.1). Catalysed by aspartate aminotransferase: aspC.
  L-Aspartate => L-Asparagine. ATP + L-Aspartate + L-Glutamine + H2O <=> AMP + Diphosphate + L-Asparagine + L-Glutamate (R00578, EC 6.3.5.4). Catalysed by asparagine synthase (glutamine-hydrolysing): tll0236.
  L-Glutamate => L-Glutamine. ATP + L-Glutamate + Ammonia <=> ADP + Orthophosphate + L-Glutamine (R00253, EC 6.3.1.2). Catalysed by glutamine synthetase: glnA (tll1588).
  Glycine <=> L-Serine. 5,10-Methylenetetrahydrofolate + Glycine + H2O <=> Tetrahydrofolate + L-Serine (R00945, EC 2.1.2.1). Catalysed by glycine hydroxymethyltransferase: gylA (tlr2127).
  (S)-1-Pyrroline-5-carboxylate => L-Proline. L-Proline + NAD+ <=> (S)-1-Pyrroline-5-carboxylate + NADH + H+ (R01248, EC 1.5.1.2). Catalysed by pyrroline-5-carboxylate reductase: proC.
  O-Phospho-L-serine => L-Cysteine. O-Phospho-L-serine + Hydrogen sulfide <=> L-Cysteine + Orthophosphate (R07274, EC 2.5.1.47). Catalysed by cysteine synthase: cysM, cysK.
  L-Histidinol => L-Histidine. L-Histidinol + 2 NAD+ + H2O <=> L-Histidine + 2 NADH + 2 H+ (R01158, EC 1.1.1.23). Catalysed by histidinol dehydrogenase: hisD.
  L-Leucine <=> 4-Methyl-2-oxopentanoate. L-Leucine + 2-Oxoglutarate <=> 4-Methyl-2-oxopentanoate + L-Glutamate (R01090, EC 2.6.1.42). Catalysed by branched-chain amino acid aminotransferase: tll1462, tll2043.

The pathway described above: Biosynthesis of amino acids - Thermosynechococcus vestitus
KEGG pathway tel01230
Class: Pathway map

Modules complete in this genome:
  Lysine biosynthesis, DAP aminotransferase pathway, aspartate => lysine (M00527)
  Valine/isoleucine biosynthesis, pyruvate => valine / 2-oxobutanoate => isoleucine (M00019)
  Cysteine biosynthesis, serine => cysteine (M00021)
  Tryptophan biosynthesis, chorismate => tryptophan (M00023)
  Ornithine biosynthesis, glutamate => ornithine (M00028)
  Citrate cycle, first carbon oxidation, oxaloacetate => 2-oxoglutarate (M00010)
  Glycolysis, core module involving three-carbon compounds (M00002)
  PRPP biosynthesis, ribose-5P => PRPP (M00005)
  Pentose phosphate pathway, non-oxidative phase, fructose-6P => ribose-5P (M00007)
  Proline biosynthesis, glutamate => proline (M00015)
  Threonine biosynthesis, aspartate => homoserine => threonine (M00018)
  Leucine biosynthesis, 2-oxoisovalerate => 2-oxoisocaproate (M00432)
  Arginine biosynthesis, ornithine => arginine (M00844)
